One subsystem of 165096.0 (lanl/friendlyNets), a genome-scale metabolic model of Weissella koreensis: 3 reactions and 1 gene.
The model file names no subsystems; reactions are grouped by the subsystem or pathway that their identifiers have in BiGG, VMH, KEGG or MetaCyc, so a group may be only a fragment of its pathway.

- NADP + Glycerol-3-phosphate <-> Glycerone-phosphate + NADPH + H+ in the cytosol. sn-Glycerol-3-phosphate:NADP+ 2-oxidoreductase (EC 1.1.1.94), encoded by WP_006845072.1.
- NAD + Glycerol-3-phosphate <-> NADH + H+ + Glycerone-phosphate in the cytosol. sn-Glycerol-3-phosphate:NAD+ 2-oxidoreductase (EC 1.1.1.8, 1.1.1.94), encoded by WP_006845072.1.
- CTP + Glycerol-3-phosphate -> PPi + CDPglycerol in the cytosol. CTP:sn-glycerol-3-phosphate cytidylyltransferase (EC 2.7.7.39), no gene assigned.

Subsystem: Glycerophospholipid metabolism